D-galactarate degradation I in an organism or community that the file does not name
Subsystem of output_orthofinder_from_LF82 (PaulineGHG/aucomana), a genome-scale metabolic model of an organism or community that the file does not name. It holds 4 reactions and 6 genes.

reaction | equation | compartment | EC | gene rule | PMID
D-galactarate dehydratase | galactarate → 5-dehydro-4-deoxy-D-glucarate + H2O | cytosol | - | ECIAI1_3276 | -
2-dehydro-3-deoxyglucarate aldolase | 5-dehydro-4-deoxy-D-glucarate ⇌ pyruvate + tartronate semialdehyde | cytosol | - | ECIAI1_3274 | -
2-hydroxy-3-oxopropionate reductase | tartronate semialdehyde + NAD(P)H + H+ → D-glycerate + NAD(P)+ | cytosol | - | (ECIAI1_3273) or (ECIAI1_0512) | -
glycerate kinase 1 | D-glycerate + ATP → H+ + 2-phospho-D-glycerate + ADP | cytosol | - | (ECIAI1_3272) or (ECIAI1_0516) | -

Genes: ECIAI1_3276, ECIAI1_3272, ECIAI1_0516, ECIAI1_3274, ECIAI1_3273, ECIAI1_0512